One subsystem of AGORA 1.03 Citrobacter freundii UCI 31, a genome-scale metabolic model of Citrobacter freundii UCI 31: 4 reactions and 4 genes.

- Adenine + 5-Phospho-alpha-D-ribose 1-diphosphate => AMP + Diphosphate in the cytosol. Adenine Phosphoribosyltransferase (EC 2.4.2.7, 2.4.2.8), encoded by g.212102.CDS.975.
- Guanine + 5-Phospho-alpha-D-ribose 1-diphosphate => GMP + Diphosphate in the cytosol. Guanine Phosphoribosyltransferase (EC 2.4.2.22, 2.4.2.7, 2.4.2.8), encoded by g.212102.CDS.430 or g.212102.CDS.325.
- Hypoxanthine + 5-Phospho-alpha-D-ribose 1-diphosphate => IMP + Diphosphate in the cytosol. Hypoxanthine Phosphoribosyltransferase (Hypoxanthine) (EC 2.4.2.8), encoded by g.212102.CDS.430.
- 5-Phospho-alpha-D-ribose 1-diphosphate + uracil => Diphosphate + UMP in the cytosol. uracil phosphoribosyltransferase (EC 2.4.2.9), encoded by g.212102.CDS.2704 and unknown gene.

Genes: g.212102.CDS.975, g.212102.CDS.430, g.212102.CDS.325, g.212102.CDS.2704

Subsystem: Nucleotide salvage pathway